E. coli iJR904 (bioasp/meneco-pp): tRNA charging
Organism: an organism or community that the file does not name
19 reactions.
The model file names no subsystems; reactions are grouped by the subsystem or pathway that their identifiers have in BiGG, VMH, KEGG or MetaCyc, so a group may be only a fragment of its pathway.

reaction | equation | compartment | EC | gene rule | PMID
Alanyl-tRNA synthetase | ala-L + ATP C10H12N5O13P3 + TRNA(Ala) -> Diphosphate + AMP C10H12N5O7P + L-Alanyl-tRNA(Ala) | cytosol | 6.1.1.7 | - | -
Aspartyl-tRNA synthetase | asp-L + ATP C10H12N5O13P3 + TRNA(Asp) -> L-Aspartyl-tRNA(Asp) + Diphosphate + AMP C10H12N5O7P | cytosol | 6.1.1.12, 6.1.1.23 | - | -
Cysteinyl-tRNA synthetase | ATP C10H12N5O13P3 + cys-L + TRNA(Cys) -> Diphosphate + AMP C10H12N5O7P + L-Cysteinyl-tRNA(Cys) | cytosol | 6.1.1.15, 6.1.1.16 | - | -
Glutaminyl-tRNA synthetase | ATP C10H12N5O13P3 + gln-L + TRNA(Gln) -> L-Glutaminyl-tRNA(Gln) + Diphosphate + AMP C10H12N5O7P | cytosol | 6.1.1.18 | - | -
Glycyl-tRNA synthetase | ATP C10H12N5O13P3 + Glycine + TRNA(Gly) -> Glycyl-tRNA(Gly) + Diphosphate + AMP C10H12N5O7P | cytosol | 6.1.1.14 | - | -
Histidyl-tRNA synthetase | ATP C10H12N5O13P3 + his-L + TRNA(His) -> L-Histidyl-tRNA(His) + Diphosphate + AMP C10H12N5O7P | cytosol | 6.1.1.21 | - | -
Isoleucyl-tRNA synthetase | ATP C10H12N5O13P3 + ile-L + TRNA(Ile) -> Diphosphate + AMP C10H12N5O7P + L-Isoleucyl-tRNA(Ile) | cytosol | 6.1.1.5 | - | -
Leucyl-tRNA synthetase | ATP C10H12N5O13P3 + leu-L + TRNA(Leu) -> Diphosphate + L-Leucyl-tRNA(Leu) + AMP C10H12N5O7P | cytosol | 6.1.1.4 | - | -
Lysyl-tRNA synthetase | ATP C10H12N5O13P3 + lys-L + TRNA(Lys) -> L-Lysine-tRNA (Lys) + Diphosphate + AMP C10H12N5O7P | cytosol | 6.1.1.6 | - | -
Methionyl-tRNA synthetase | ATP C10H12N5O13P3 + met-L + TRNA(Met) -> L-Methionyl-tRNA (Met) + Diphosphate + AMP C10H12N5O7P | cytosol | 6.1.1.10 | - | -
Methionyl-tRNA formyltransferase | 10-Formyltetrahydrofolate + L-Methionyl-tRNA (Met) -> H+ + N-Formylmethionyl-tRNA + 5,6,7,8-Tetrahydrofolate | cytosol | 2.1.2.9 | - | -
Phenylalanyl-tRNA synthetase | ATP C10H12N5O13P3 + phe-L + TRNA(Phe) -> L-Phenylalanyl-tRNA(Phe) + Diphosphate + AMP C10H12N5O7P | cytosol | 6.1.1.20 | - | -
Prolyl-tRNA synthetase | ATP C10H12N5O13P3 + pro-L + TRNA(Pro) -> L-Prolyl-tRNA(Pro) + Diphosphate + AMP C10H12N5O7P | cytosol | 6.1.1.15 | - | -
Selenocysteine synthase | Selenophosphate -> H+ + L-Selenocysteinyl-tRNA(Sec) + Phosphate | cytosol | 2.9.1.1 | - | -
Seryl-tRNA synthetase | ATP C10H12N5O13P3 + ser-L + TRNA(Ser) -> L-Seryl-tRNA(Ser) + Diphosphate + AMP C10H12N5O7P | cytosol | 6.1.1.11 | - | -
Seryl-tRNA synthetase (selenocystein) | ATP C10H12N5O13P3 + ser-L + TRNA(SeCys) -> Diphosphate + AMP C10H12N5O7P | cytosol | 6.1.1.11 | - | -
Threonyl-tRNA synthetase | ATP C10H12N5O13P3 + thr-L + TRNA(Thr) -> L-Threonyl-tRNA(Thr) + Diphosphate + AMP C10H12N5O7P | cytosol | 6.1.1.3 | - | -
Tryptophanyl-tRNA synthetase | ATP C10H12N5O13P3 + TRNA(Trp) + trp-L -> L-Tryptophanyl-tRNA(Trp) + Diphosphate + AMP C10H12N5O7P | cytosol | 6.1.1.2 | - | -
Tyrosyl-tRNA synthetase | ATP C10H12N5O13P3 + TRNA(Tyr) + tyr-L -> L-Tyrosyl-tRNA(Tyr) + Diphosphate + AMP C10H12N5O7P | cytosol | 6.1.1.1 | - | -